# Cardiolipin Biosynthesis CL(22:5(7Z,10Z,13Z,16Z,19Z)/22:6(4Z,7Z,10Z,13Z,16Z,19Z)/22:6(4Z,7Z,10Z,13Z,16Z,19Z)/18:2(9Z,12Z)) (SMP0080348, PW081364)

Organism: Bos taurus
Category: Metabolic

## Description
Cardiolipin (CL) is an important component of the inner mitochondrial membrane where it constitutes about 20% of the total lipid composition. It is essential for the optimal function of numerous enzymes that are involved in mitochondrial energy metabolism. (Wikipedia) Cardiolipin biosynthesis occurs mainly in the mitochondria, but there also exists an alternative synthesis route for CDP-diacylglycerol that takes place in the endoplasmic reticulum. This second route may supplement this pathway. All membrane-localized enzymes are coloured dark green in the image. First, dihydroxyacetone phosphate (or glycerone phosphate) from glycolysis is used by the cytosolic enzyme glycerol-3-phosphate dehydrogenase [NAD(+)] to synthesize sn-glycerol 3-phosphate. Second, the mitochondrial outer membrane enzyme glycerol-3-phosphate acyltransferase esterifies an acyl-group to the sn-1 position of sn-glycerol 3-phosphate to form 1-acyl-sn-glycerol 3-phosphate (lysophosphatidic acid or LPA). Third, the enzyme 1-acyl-sn-glycerol-3-phosphate acyltransferase converts LPA into phosphatidic acid (PA or 1,2-diacyl-sn-glycerol 3-phosphate) by esterifying an acyl-group to the sn-2 position of the glycerol backbone. PA is then transferred to the inner mitochondrial membrane to continue cardiolipin synthesis. Fourth, magnesium-dependent phosphatidate cytidylyltransferase catalyzes the conversion of PA into CDP-diacylglycerol. Fifth, CDP-diacylglycerol--glycerol-3-phosphate 3-phosphatidyltransferase synthesizes phosphatidylglycerophosphate (PGP). Sixth, phosphatidylglycerophosphatase and protein-tyrosine phosphatase dephosphorylates PGP to form phosphatidylglycerol (PG). Last, cardiolipin synthase catalyzes the synthesis of cardiolipin by transferring a phosphatidyl group from a second CDP-diacylglycerol to PG. It requires a divalent metal cation cofactor.

## Proteins
Glycerol-3-phosphate dehydrogenase [NAD(+)], cytoplasmic (GPD1, Q5EA88); Phosphatidate cytidylyltransferase 2 (CDS2, A0JNC1); Dihydroxyacetone phosphate acyltransferase (GNPAT, A4IF87); CDP-diacylglycerol--glycerol-3-phosphate 3-phosphatidyltransferase, mitochondrial (PGS1, Q2KJ28); CRLS1 protein (CRLS1, A5PJS7); Protein tyrosine phosphatase, mitochondrial 1 (PTPMT1, Q2NKZ7); 1-acyl-sn-glycerol-3-phosphate acyltransferase delta (AGPAT4, Q5E9R2)

## Metabolites
CDP-DG(22:5(7Z,10Z,13Z,16Z,19Z)/22:6(4Z,7Z,10Z,13Z,16Z,19Z)); CDP-DG(22:6(4Z,7Z,10Z,13Z,16Z,19Z)/18:2(9Z,12Z)); CL(22:5(7Z,10Z,13Z,16Z,19Z)/22:6(4Z,7Z,10Z,13Z,16Z,19Z)/22:6(4Z,7Z,10Z,13Z,16Z,19Z)/18:2(9Z,12Z)); Clupanodonoyl-CoA; Coenzyme A; Cytidine monophosphate; Cytidine triphosphate; Dihydroxyacetone phosphate; Docosahexaenoyl-CoA; Glycerol 3-phosphate; Hydrogen Ion; LPA(22:5(7Z,10Z,13Z,16Z,19Z)/0:0); NAD; NADH; PA(22:5(7Z,10Z,13Z,16Z,19Z)/22:6(4Z,7Z,10Z,13Z,16Z,19Z)); PG(22:5(7Z,10Z,13Z,16Z,19Z)/22:6(4Z,7Z,10Z,13Z,16Z,19Z)); PGP(22:5(7Z,10Z,13Z,16Z,19Z)/22:6(4Z,7Z,10Z,13Z,16Z,19Z)); Phosphate; Pyrophosphate; Water

## Steps
1. NADH + Dihydroxyacetone phosphate + Hydrogen Ion => NAD + Glycerol 3-phosphate; enzyme: Glycerol-3-phosphate dehydrogenase [NAD(+)], cytoplasmic (GPD1)
2. Clupanodonoyl-CoA + Glycerol 3-phosphate => Coenzyme A + LPA(22:5(7Z,10Z,13Z,16Z,19Z)/0:0); enzyme: Dihydroxyacetone phosphate acyltransferase (GNPAT)
3. Docosahexaenoyl-CoA + LPA(22:5(7Z,10Z,13Z,16Z,19Z)/0:0) => Coenzyme A + PA(22:5(7Z,10Z,13Z,16Z,19Z)/22:6(4Z,7Z,10Z,13Z,16Z,19Z)); enzyme: 1-acyl-sn-glycerol-3-phosphate acyltransferase delta (AGPAT4)
4. Transport: PA(22:5(7Z,10Z,13Z,16Z,19Z)/22:6(4Z,7Z,10Z,13Z,16Z,19Z)) [Mitochondrial Outer Membrane] => PA(22:5(7Z,10Z,13Z,16Z,19Z)/22:6(4Z,7Z,10Z,13Z,16Z,19Z)) [Mitochondrial Inner Membrane]
5. Cytidine triphosphate + PA(22:5(7Z,10Z,13Z,16Z,19Z)/22:6(4Z,7Z,10Z,13Z,16Z,19Z)) => Pyrophosphate + CDP-DG(22:5(7Z,10Z,13Z,16Z,19Z)/22:6(4Z,7Z,10Z,13Z,16Z,19Z)); enzyme: Phosphatidate cytidylyltransferase 2 (CDS2); EC 2.7.7.41
6. CDP-DG(22:5(7Z,10Z,13Z,16Z,19Z)/22:6(4Z,7Z,10Z,13Z,16Z,19Z)) + Glycerol 3-phosphate => Cytidine monophosphate + PGP(22:5(7Z,10Z,13Z,16Z,19Z)/22:6(4Z,7Z,10Z,13Z,16Z,19Z)); enzyme: CDP-diacylglycerol--glycerol-3-phosphate 3-phosphatidyltransferase, mitochondrial (PGS1); EC 2.7.8.5
7. Water + PGP(22:5(7Z,10Z,13Z,16Z,19Z)/22:6(4Z,7Z,10Z,13Z,16Z,19Z)) => Phosphate + PG(22:5(7Z,10Z,13Z,16Z,19Z)/22:6(4Z,7Z,10Z,13Z,16Z,19Z)); enzyme: Protein tyrosine phosphatase, mitochondrial 1 (PTPMT1)
8. CDP-DG(22:6(4Z,7Z,10Z,13Z,16Z,19Z)/18:2(9Z,12Z)) + PG(22:5(7Z,10Z,13Z,16Z,19Z)/22:6(4Z,7Z,10Z,13Z,16Z,19Z)) => Cytidine monophosphate + CL(22:5(7Z,10Z,13Z,16Z,19Z)/22:6(4Z,7Z,10Z,13Z,16Z,19Z)/22:6(4Z,7Z,10Z,13Z,16Z,19Z)/18:2(9Z,12Z)); enzyme: CRLS1 protein (CRLS1)

## Linked pathways
Glycolysis via Dihydroxyacetone phosphate